One subsystem of task3_part1 (Omid-SH/COBRA-toolbox), a genome-scale metabolic model of an organism or community that the file does not name: 32 reactions.
The model file names no subsystems; reactions are grouped by the subsystem or pathway that their identifiers have in BiGG, VMH, KEGG or MetaCyc, so a group may be only a fragment of its pathway.

- Butanoyl-CoA + FAD => Crotonoyl-CoA + FADH2 in the cytosol. Acyl-CoA dehydrogenase (butanoyl-CoA) (EC 1.3.3.6, 1.3.8.1, 1.3.8.7), no gene assigned. Closed in the default model.
- Hexanoyl-CoA (n-C6:0CoA) + FAD => Trans-Hex-2-enoyl-CoA + FADH2 in the cytosol. Acyl-CoA dehydrogenase (hexanoyl-CoA) (EC 1.3.99.3), no gene assigned. Closed in the default model.
- Octanoyl-CoA (n-C8:0CoA) + FAD => Trans-Oct-2-enoyl-CoA + FADH2 in the cytosol. Acyl-CoA dehydrogenase (octanoyl-CoA) (EC 1.3.3.6, 1.3.8.7, 1.3.8.8), no gene assigned. Closed in the default model.
- Decanoyl-CoA (n-C10:0CoA) + FAD => Trans-Dec-2-enoyl-CoA + FADH2 in the cytosol. Acyl-CoA dehydrogenase (decanoyl-CoA) (EC 1.3.99.3), no gene assigned. Closed in the default model.
- Dodecanoyl-CoA (n-C12:0CoA) + FAD => Trans-Dodec-2-enoyl-CoA + FADH2 in the cytosol. Acyl-CoA dehydrogenase (dodecanoyl-CoA) (EC 1.3.3.6, 1.3.8.7, 1.3.8.8), no gene assigned. Closed in the default model.
- Tetradecanoyl-CoA (n-C14:0CoA) + FAD => Trans-Tetradec-2-enoyl-CoA + FADH2 in the cytosol. Acyl-CoA dehydrogenase (tetradecanoyl-CoA) (EC 1.3.3.6, 1.3.8.7, 1.3.8.8), no gene assigned. Closed in the default model.
- Palmitoyl-CoA (n-C16:0CoA) + FAD => Trans-Hexadec-2-enoyl-CoA + FADH2 in the cytosol. Acyl-CoA dehydrogenase (hexadecanoyl-CoA) (EC 1.3.3.6, 1.3.8.7, 1.3.8.8), no gene assigned. Closed in the default model.
- Stearoyl-CoA (n-C18:0CoA) + FAD => Trans-Octadec-2-enoyl-CoA + FADH2 in the cytosol. Acyl-CoA dehydrogenase (octadecanoyl-CoA), no gene assigned. Closed in the default model.
- (S)-3-Hydroxybutanoyl-CoA => Crotonoyl-CoA + H2O in the cytosol. 3-hydroxyacyl-CoA dehydratase (3-hydroxybutanoyl-CoA) (EC 4.2.1.150, 4.2.1.17, 4.2.1.55), no gene assigned. Closed in the default model.
- (S)-3-Hydroxyhexanoyl-CoA => H2O + Trans-Hex-2-enoyl-CoA in the cytosol. 3-hydroxyacyl-CoA dehydratase (3-hydroxyhexanoyl-CoA) (EC 4.2.1.17, 4.2.1.74), no gene assigned. Closed in the default model.
- (S)-3-Hydroxyoctanoyl-CoA => H2O + Trans-Oct-2-enoyl-CoA in the cytosol. 3-hydroxyacyl-CoA dehydratase (3-hydroxyoctanoyl-CoA) (EC 4.2.1.17, 4.2.1.74), no gene assigned. Closed in the default model.
- (S)-3-Hydroxydecanoyl-CoA => Trans-Dec-2-enoyl-CoA + H2O in the cytosol. 3-hydroxyacyl-CoA dehydratase (3-hydroxydecanoyl-CoA) (EC 4.2.1.17, 4.2.1.74), no gene assigned. Closed in the default model.
- (S)-3-Hydroxydodecanoyl-CoA => Trans-Dodec-2-enoyl-CoA + H2O in the cytosol. 3-hydroxyacyl-CoA dehydratase (3-hydroxydodecanoyl-CoA) (EC 4.2.1.17, 4.2.1.74), no gene assigned. Closed in the default model.
- (S)-3-Hydroxytetradecanoyl-CoA => H2O + Trans-Tetradec-2-enoyl-CoA in the cytosol. 3-hydroxyacyl-CoA dehydratase (3-hydroxytetradecanoyl-CoA) (EC 4.2.1.17, 4.2.1.74), no gene assigned. Closed in the default model.
- (S)-3-Hydroxyhexadecanoyl-CoA => H2O + Trans-Hexadec-2-enoyl-CoA in the cytosol. 3-hydroxyacyl-CoA dehydratase (3-hydroxyhexadecanoyl-CoA) (EC 4.2.1.17, 4.2.1.74), no gene assigned. Closed in the default model.
- (S)-3-Hydroxyoctadecanoyl-CoA => H2O + Trans-Octadec-2-enoyl-CoA in the cytosol. 3-hydroxyacyl-CoA dehydratase (3-hydroxyoctadecanoyl-CoA) (EC 4.2.1.134, 4.2.1.17), no gene assigned. Closed in the default model.
- (S)-3-Hydroxybutanoyl-CoA + NAD+ => Acetoacetyl-CoA + H+ + NADH in the cytosol. 3-hydroxyacyl-CoA dehydrogenase (acetoacetyl-CoA) (EC 1.1.1.35), no gene assigned. Closed in the default model.
- 2 Acetyl-CoA <=> CoA + Acetoacetyl-CoA in the cytosol. Acetyl-CoA C-acetyltransferase (EC 2.3.1.9), no gene assigned.
- Acetoacetyl-CoA + CoA => 2 Acetyl-CoA in the cytosol. 3-ketoacyl-CoA thiolase (EC 2.3.1.9), no gene assigned. Closed in the default model.
- Bicarbonate + Acetyl-CoA + ATP C10H12N5O13P3 => Malonyl CoA C24H33N7O19P3S + ADP C10H12N5O10P2 + H+ + Phosphate in the cytosol. Acetyl-CoA carboxylase (EC 6.4.1.2), no gene assigned.
- ACP + Malonyl CoA C24H33N7O19P3S <=> CoA + Malonyl-[acyl-carrier protein] in the cytosol. Malonyl-CoA-ACP transacylase (EC 2.3.1.-, 2.3.1.0, 2.3.1.39), no gene assigned.
- Acetyl-ACP + H+ + Malonyl-[acyl-carrier protein] => ACP + Acetoacetyl-ACP + CO2 in the cytosol. Beta-ketoacyl-ACP synthase (EC 2.3.1.-, 2.3.1.179, 2.3.1.180), no gene assigned.
- ACP + Acetyl-CoA <=> Acetyl-ACP + CoA in the cytosol. Acetyl-CoA ACP transacylase (EC 2.3.1.-, 2.3.1.179, 2.3.1.180), no gene assigned.
- Acetyl-CoA + H+ + Malonyl-[acyl-carrier protein] => Acetoacetyl-ACP + CO2 + CoA in the cytosol. Beta-ketoacyl-ACP synthase (2) (EC 2.3.1.180), no gene assigned.
- H+ + Malonyl-[acyl-carrier protein] => Acetyl-ACP + CO2 in the cytosol. Malonyl-ACP decarboxylase (EC 2.3.1, 4.1.1.87), no gene assigned.
- (S)-3-Hydroxyhexanoyl-CoA + NAD+ => 3-Oxohexanoyl-CoA + H+ + NADH in the cytosol. 3-hydroxyacyl-CoA dehydrogenase (3-oxohexanoyl-CoA) (EC 1.1.1.211, 1.1.1.35), no gene assigned. Closed in the default model.
- (S)-3-Hydroxyoctanoyl-CoA + NAD+ => 3-Oxooctanoyl-CoA + H+ + NADH in the cytosol. 3-hydroxyacyl-CoA dehydrogenase (3-oxooctanoyl-CoA) (EC 1.1.1.211, 1.1.1.35), no gene assigned. Closed in the default model.
- (S)-3-Hydroxydecanoyl-CoA + NAD+ => 3-Oxodecanoyl-CoA + H+ + NADH in the cytosol. 3-hydroxyacyl-CoA dehydrogenase (3-oxodecanoyl-CoA) (EC 1.1.1.211, 1.1.1.35), no gene assigned. Closed in the default model.
- (S)-3-Hydroxydodecanoyl-CoA + NAD+ => 3-Oxododecanoyl-CoA + H+ + NADH in the cytosol. 3-hydroxyacyl-CoA dehydrogenase (3-oxododecanoyl-CoA) (EC 1.1.1.211, 1.1.1.35), no gene assigned. Closed in the default model.
- (S)-3-Hydroxytetradecanoyl-CoA + NAD+ => 3-Oxotetradecanoyl-CoA + H+ + NADH in the cytosol. 3-hydroxyacyl-CoA dehydrogenase (3-oxotetradecanoyl-CoA) (EC 1.1.1.211, 1.1.1.35), no gene assigned. Closed in the default model.
- (S)-3-Hydroxyhexadecanoyl-CoA + NAD+ => 3-Oxohexadecanoyl-CoA + H+ + NADH in the cytosol. 3-hydroxyacyl-CoA dehydrogenase (3-oxohexadecanoyl-CoA) (EC 1.1.1.211, 1.1.1.35), no gene assigned. Closed in the default model.
- (S)-3-Hydroxyoctadecanoyl-CoA + NAD+ => 3oodcoa + H+ + NADH in the cytosol. 3-hydroxyacyl-CoA dehydrogenase (3-oxooctadecanoyl-CoA) (EC 1.1.1.35), no gene assigned. Closed in the default model.

Subsystem: Membrane Lipid Metabolism